L-glutamate degradation V (via hydroxyglutarate) in an organism or community that the file does not name
Subsystem of GCA_003269275.1 (dienerlab/2026_strain_course), a genome-scale metabolic model of an organism or community that the file does not name. It holds 35 reactions and 12 genes.

1. L-Glutamate:NAD+ oxidoreductase (deaminating), EC 1.4.1.3
   H2O + NAD + L-Glutamate ⇌ H+ + NH3 + 2-Oxoglutarate + NADH  (cytosol)
   Genes: QLTS01000001_1_653

2. (S)-alpha-hydroxyglutarate dehydrogenase, EC 1.1.1.399
   NAD + (S)-2-Hydroxyglutarate ⇌ H+ + 2-Oxoglutarate + NADH  (cytosol)
   Genes: QLTS01000001_1_681

3. rxn11732, EC 1.1.1.399
   NAD + 2-Hydroxyglutarate ⇌ H+ + 2-Oxoglutarate + NADH  (cytosol)
   Genes: QLTS01000001_1_681

4. KETOGLUTREDUCT-RXN, EC 1.1.1.399
   NAD + (R)-2-Hydroxyglutarate ⇌ H+ + 2-Oxoglutarate + NADH  (cytosol)
   Genes: QLTS01000001_1_681

5. Succinyl-CoA:acetyl-CoA C-acyltransferase, EC 2.3.1.16, 2.3.1.9
   CoA + 3-Oxoadipyl-CoA → Acetyl-CoA + Succinyl-CoA  (cytosol)
   Genes: QLTS01000001_1_399

6. Acetyl-CoA:acetyl-CoA C-acetyltransferase, EC 2.3.1.16, 2.3.1.9
   2 Acetyl-CoA ⇌ CoA + Acetoacetyl-CoA  (cytosol)
   Genes: QLTS01000001_1_399

7. Acetoacetyl-CoA:acetate CoA-transferase, EC 2.8.3.1, 2.8.3.8
   Acetate + Acetoacetyl-CoA ⇌ Acetyl-CoA + Acetoacetate  (cytosol)
   Genes: QLTS01000001_1_400

8. acetyl-CoA:propanoyl-CoA 2-C-acetyltransferase, EC 2.3.1.16, 2.3.1.9
   Acetyl-CoA + Propionyl-CoA ⇌ CoA + 2-Methylacetoacetyl-CoA  (cytosol)
   Genes: QLTS01000001_1_399

9. Acetyl-CoA:propanoate CoA-transferase, EC 2.8.3.1
   Acetyl-CoA + Propionate ⇌ Acetate + Propionyl-CoA  (cytosol)
   Genes: QLTS01000001_1_400

10. Butanoyl-CoA:acetate CoA-transferase, EC 2.8.3.1, 2.8.3.8
   Acetate + Butyryl-CoA ⇌ Acetyl-CoA + Butyrate  (cytosol)
   Genes: QLTS01000001_1_400

11. butanoyl-CoA:acetyl-CoA C-butanoyltransferase, EC 2.3.1.16, 2.3.1.9
   Acetyl-CoA + Butyryl-CoA ⇌ CoA + 3-Oxohexanoyl-CoA  (cytosol)
   Genes: QLTS01000001_1_399

12. Octanoyl-CoA:acetyl-CoA C-acyltransferase, EC 2.3.1.16, 2.3.1.9
   Acetyl-CoA + Octanoyl-CoA ⇌ CoA + 3-Oxodecanoyl-CoA  (cytosol)
   Genes: QLTS01000001_1_399

13. myristoyl-CoA:acetylCoA C-myristoyltransferase, EC 2.3.1.16, 2.3.1.9
   Acetyl-CoA + Myristoyl-CoA ⇌ CoA + 3-Oxopalmitoyl-CoA  (cytosol)
   Genes: QLTS01000001_1_399

14. Decanoyl-CoA:acetyl-CoA C-acyltransferase, EC 2.3.1.16, 2.3.1.9
   Acetyl-CoA + Decanoyl-CoA ⇌ CoA + 3-Oxododecanoyl-CoA  (cytosol)
   Genes: QLTS01000001_1_399

15. Hexanoyl-CoA:acetyl-CoA C-acyltransferase, EC 2.3.1.16, 2.3.1.9
   Acetyl-CoA + Hexanoyl-CoA ⇌ CoA + 3-Oxooctanoyl-CoA  (cytosol)
   Genes: QLTS01000001_1_399

16. rxn03796, EC 2.3.1.16, 2.3.1.9
   CoA + Benzoyl acetyl-CoA ⇌ H+ + Acetyl-CoA + Benzoyl-CoA  (cytosol)
   Genes: QLTS01000001_1_399

17. rxn03798, EC 2.8.3.1
   Acetate + Lactoyl-CoA ⇌ H+ + L-Lactate + Acetyl-CoA  (cytosol)
   Genes: QLTS01000001_1_400

18. Acyl-CoA:acetyl-CoA C-acyltransferase, EC 2.3.1.16, 2.3.1.9
   Acetyl-CoA + Acyl-CoA ⇌ CoA + 3-Oxoacyl-CoA  (cytosol)
   Genes: QLTS01000001_1_399

19. Lauroyl-CoA:acetyl-CoA C-acyltransferase, EC 2.3.1.16, 2.3.1.9
   Acetyl-CoA + Lauroyl-CoA ⇌ CoA + 3-Oxotetradecanoyl-CoA  (cytosol)
   Genes: QLTS01000001_1_399

20. 3-hydroxy-5-oxohexanoyl-CoA:acetate CoA-transferase, EC 2.8.3.1, 2.8.3.8
   H+ + Acetyl-CoA + 3-Hydroxy-5-oxohexanoate ⇌ Acetate + 3-Hydroxy-5-oxohexanoyl-CoA  (cytosol)
   Genes: QLTS01000001_1_400

21. Acyl-CoA:acetate CoA-transferase, EC 2.8.3.1, 2.8.3.8
   Acetate + Acyl-CoA → H+ + Acetyl-CoA + Alkanate  (cytosol)
   Genes: QLTS01000001_1_400

22. rxn07681, EC 2.3.1.16, 2.3.1.9
   Acetyl-CoA + OPC6-CoA ⇌ CoA + 3-Oxo-OPC8-CoA  (cytosol)
   Genes: QLTS01000001_1_399

23. rxn07685, EC 2.3.1.16, 2.3.1.9
   Acetyl-CoA + OPC4-CoA ⇌ CoA + 3-Oxo-OPC6-CoA  (cytosol)
   Genes: QLTS01000001_1_399

24. rxn07689, EC 2.3.1.16, 2.3.1.9
   Acetyl-CoA + (+)-7-Isojasmonic acid CoA ⇌ CoA + 3-Oxo-OPC4-CoA  (cytosol)
   Genes: QLTS01000001_1_399

25. rxn07727, EC 2.3.1.16, 2.3.1.9
   Acetyl-CoA + (4Z,7Z,10Z,13Z,16Z,19Z)-Docosahexaenoyl-CoA ⇌ CoA + (6Z,9Z,12Z,15Z,18Z,21Z)-3-Oxotetracosahexa-6,9,12,15,18,21-enoyl-CoA  (cytosol)
   Genes: QLTS01000001_1_399

26. rxn07743, EC 2.3.1.16, 2.3.1.9
   Acetyl-CoA + (4Z,7Z,10Z,13Z,16Z)-Docosapentaenoyl-CoA ⇌ CoA + (6Z,9Z,12Z,15Z,18Z)-3-Oxotetracosapenta-6,9,12,15,18-enoyl-CoA  (cytosol)
   Genes: QLTS01000001_1_399

27. 7-methyl-3-oxo-6-octenoyl-CoA:acetyl-CoA C-acyltransferase, EC 2.3.1.16, 2.3.1.9
   CoA + 7-Methyl-3-oxo-6-octenoyl-CoA ⇌ Acetyl-CoA + 5-Methylhex-4-enoyl-CoA  (cytosol)
   Genes: QLTS01000001_1_399

28. 3-methylcrotonyl-CoA:acetyl-CoA C-acyltransferase, EC 2.3.1.16, 2.3.1.9
   CoA + 5-Methyl-3-oxo-4-hexenoyl-CoA ⇌ H+ + Acetyl-CoA + Dimethylacryloyl-CoA  (cytosol)
   Genes: QLTS01000001_1_399

29. Acetyl-CoA:hexanoate-CoA transferase, EC 2.8.3.1, 2.8.3.8
   Acetyl-CoA + Hexanoate ⇌ Acetate + Hexanoyl-CoA  (cytosol)
   Genes: QLTS01000001_1_400

30. lactoyl-CoA:propanoate CoA-transferase, EC 2.8.3.1
   Propionate + Lactoyl-CoA ⇌ H+ + L-Lactate + Propionyl-CoA  (cytosol)
   Genes: QLTS01000001_1_400

31. Glutaconyl-1-CoA carboxy-lyase, EC 1.3.8.6
   Glutaconyl-1-CoA → CO2 + Crotonyl-CoA  (cytosol)
   Genes: QLTS01000001_1_753 or QLTS01000018_1_3 or QLTS01000006_1_89

32. Butyryl-CoA dehydrogenase (Etf complex), EC 1.3.1.109
   2 NADH + Crotonyl-CoA + 2 Oxidizedferredoxin → 2 NAD + Butyryl-CoA + 2 Reducedferredoxin  (cytosol)
   Genes: QLTS01000001_1_368 or QLTS01000001_1_369

33. acetyl-CoA C-acyltransferase, putative / 3-ketoacyl-CoA thiolase, putative, EC 2.3.1.16, 2.3.1.9
   CoA + 3alpha,7alpha-Dihydroxy-5beta-24-oxocholestanoyl-CoA → Propionyl-CoA + Chenodeoxyglycocholoyl-CoA  (cytosol)
   Genes: QLTS01000001_1_399

34. 3-ketoacyl-CoA thiolase, EC 2.3.1.16, 2.3.1.9
   CoA + 3-Oxostearoyl-CoA → H+ + Acetyl-CoA + Palmitoyl-CoA  (cytosol)
   Genes: QLTS01000001_1_399

35. phenazine-1-carboxylic acid synthesis, step 2, EC 1.1.1.399
   H2O + 2-amino-2-deoxyisochorismic acid → H+ + Pyruvate + trans-2,3-dihydro-3-hydroxyanthranilic acid  (cytosol)
   Genes: QLTS01000005_1_37 or QLTS01000005_1_5 or QLTS01000008_1_78 or QLTS01000001_1_681

Genes: QLTS01000001_1_399, QLTS01000001_1_653, QLTS01000001_1_400, QLTS01000001_1_753, QLTS01000018_1_3, QLTS01000006_1_89, QLTS01000001_1_681, QLTS01000005_1_37, QLTS01000005_1_5, QLTS01000008_1_78, QLTS01000001_1_368, QLTS01000001_1_369